# Cardiolipin Biosynthesis CL(16:0/18:0/20:4(5Z,8Z,11Z,14Z)/20:4(5Z,8Z,11Z,14Z)) (SMP0083625, PW084643)

Organism: Caenorhabditis elegans
Category: Metabolic

## Summary
Cardiolipin (CL) is an important component of the inner mitochondrial membrane where it constitutes about 20% of the total lipid composition. It is essential for the optimal function of numerous enzymes that are involved in mitochondrial energy metabolism (Wikipedia). Cardiolipin biosynthesis occurs mainly in the mitochondria, but there also exists an alternative synthesis route for CDP-diacylglycerol that takes place in the endoplasmic reticulum. This second route may supplement this pathway. All membrane-localized enzymes are coloured dark green in the image. First, dihydroxyacetone phosphate (or glycerone phosphate) from glycolysis is used by the cytosolic enzyme glycerol-3-phosphate dehydrogenase [NAD(+)] to synthesize sn-glycerol 3-phosphate. Second, the mitochondrial outer membrane enzyme glycerol-3-phosphate acyltransferase esterifies an acyl-group to the sn-1 position of sn-glycerol 3-phosphate to form 1-acyl-sn-glycerol 3-phosphate (lysophosphatidic acid or LPA). Third, the enzyme 1-acyl-sn-glycerol-3-phosphate acyltransferase converts LPA into phosphatidic acid (PA or 1,2-diacyl-sn-glycerol 3-phosphate) by esterifying an acyl-group to the sn-2 position of the glycerol backbone. PA is then transferred to the inner mitochondrial membrane to continue cardiolipin synthesis. Fourth, magnesium-dependent phosphatidate cytidylyltransferase catalyzes the conversion of PA into CDP-diacylglycerol. Fifth, CDP-diacylglycerol--glycerol-3-phosphate 3-phosphatidyltransferase synthesizes phosphatidylglycerophosphate (PGP). Sixth, phosphatidylglycerophosphatase and protein-tyrosine phosphatase dephosphorylates PGP to form phosphatidylglycerol (PG). Last, cardiolipin synthase catalyzes the synthesis of cardiolipin by transferring a phosphatidyl group from a second CDP-diacylglycerol to PG.

## Steps
1. NADH + Dihydroxyacetone phosphate + Hydrogen Ion => NAD + Glycerol 3-phosphate; catalyst: Glycerol-3-phosphate dehydrogenase [NAD(+)], cytoplasmic (gpdh-2)
2. Palmityl-CoA + Glycerol 3-phosphate => Coenzyme A + LPA(16:0/0:0); catalyst: Probable glycerol-3-phosphate acyltransferase, mitochondrial (acl-6)
3. Stearoyl-CoA + LPA(16:0/0:0) => Coenzyme A + PA(16:0/18:0); catalyst: Putative 1-acyl-sn-glycerol-3-phosphate acyltransferase acl-1 (acl-1)
4. Transport: PA(16:0/18:0) [Mitochondrial Outer Membrane] => PA(16:0/18:0) [Mitochondrial Inner Membrane]
5. Cytidine triphosphate + PA(16:0/18:0) => CDP-DG(16:0/18:0) + Pyrophosphate; catalyst: Phosphatidate cytidylyltransferase (cdgs-1); EC 2.7.7.41
6. CDP-DG(16:0/18:0) + Glycerol 3-phosphate => Cytidine monophosphate + PGP(16:0/18:0); catalyst: CDP-diacylglycerol--glycerol-3-phosphate 3-phosphatidyltransferase (pgs-1); EC 2.7.8.5
7. Water + PGP(16:0/18:0) => PG(16:0/18:0) + Phosphate; catalyst: Uncharacterized protein (F13D11.3)
8. PG(16:0/18:0) + CDP-DG(20:4(5Z,8Z,11Z,14Z)/20:4(5Z,8Z,11Z,14Z)) => Cytidine monophosphate + CL(16:0/18:0/20:4(5Z,8Z,11Z,14Z)/20:4(5Z,8Z,11Z,14Z)); catalyst: Probable cardiolipin synthase (CMP-forming) (crls-1)

## Linked pathways
Glycolysis via Dihydroxyacetone phosphate

## Proteins
Probable glycerol-3-phosphate dehydrogenase 2 (gpdh-2, P34517); Probable cardiolipin synthase (CMP-forming) (crls-1, O01916); Uncharacterized protein (F13D11.3, Q19388); CDP-diacylglycerol--glycerol-3-phosphate 3-phosphatidyltransferase (pgs-1, Q9BL79); Phosphatidate cytidylyltransferase (cdgs-1, P53439); Putative 1-acyl-sn-glycerol-3-phosphate acyltransferase acl-1 (acl-1, Q93841); Probable glycerol-3-phosphate acyltransferase, mitochondrial (acl-6, Q22949)

## Metabolites
CDP-DG(16:0/18:0); CDP-DG(20:4(5Z,8Z,11Z,14Z)/20:4(5Z,8Z,11Z,14Z)); CL(16:0/18:0/20:4(5Z,8Z,11Z,14Z)/20:4(5Z,8Z,11Z,14Z)); Coenzyme A; Cytidine monophosphate; Cytidine triphosphate; Dihydroxyacetone phosphate; Glycerol 3-phosphate; Hydrogen Ion; LPA(16:0/0:0); NAD; NADH; PA(16:0/18:0); PG(16:0/18:0); PGP(16:0/18:0); Palmityl-CoA; Phosphate; Pyrophosphate; Stearoyl-CoA; Water